Thiamine metabolism in Haemophilus influenzae biotype aegyptius
Subsystem of 725.21 (emmamglass/Bacterial_Pathogens_GENRE_Database), a genome-scale metabolic model of Haemophilus influenzae biotype aegyptius. It holds 10 reactions and 10 genes.
The model file names no subsystems; reactions are grouped by the subsystem or pathway that their identifiers have in BiGG, VMH, KEGG or MetaCyc, so a group may be only a fragment of its pathway.
Identifiers like hif:HIBPF_03060 are KEGG genes, often of other species, which seem to stand in for this genome's matching genes.

1. Thiamin Hydrolase, EC 3.5.99.2
   Toxopyrimidine + 4-Methyl-5--2-hydroxyethyl-thiazole => H2O + Thiamin  (cytosol)
   Genes: hif:HIBPF_03060

2. Hydroxyethylthiazole Kinase, EC 2.7.1.50
   ATP + 4-Methyl-5--2-hydroxyethyl-thiazole <=> 4-Methyl-5--2-phosphoethyl-thiazole + ADP + H+  (cytosol)
   Genes: hif:HIBPF_19200

3. Tmp-Ppase, EC 2.5.1.3
   H+ + 4-Methyl-5--2-phosphoethyl-thiazole + 4-Amino-2-methyl-5-diphosphomethylpyrimidine <=> PPi + Thiamine phosphate  (cytosol)
   Genes: hif:HIBPF_19180

4. ATP:thiamine phosphotransferase, EC 2.7.1.89
   Thiamine phosphate + ADP => Thiamin + ATP  (cytosol)
   Genes: mthd:A3224_15630

5. ATP:thiamin-phosphate phosphotransferase, EC 2.7.4.16
   ATP + Thiamine phosphate => ADP + TPP  (cytosol)
   Genes: hif:HIBPF_08460

6. Thiamin Diphosphate Phosphohydrolase, EC 3.6.1.15
   H2O + TPP <=> Phosphate + H+ + Thiamine phosphate  (cytosol)
   Genes: psuu:Psuf_007680 or hif:HIBPF_04720

7. Rxnqt-4191.D, EC 3.1.3.-, 3.1.3.100, 3.1.3.2
   H2O + Thiamine phosphate => Phosphate + H+ + Thiamin  (cytosol)
   Genes: psuu:Psuf_007680 or hif:HIBPF_04720 or llm:llmg_1854

8. Hydroxymethylpyrimidine Kinase (Phosphorylating), EC 2.7.1.49
   ATP + Toxopyrimidine <=> ADP + H+ + 4-Amino-5-phosphomethyl-2-methylpyrimidine  (cytosol)
   Genes: hif:HIBPF_19190

9. Hydroxymethylpyrimidine Phosphokinase, EC 2.7.4.7
   4-Amino-5-phosphomethyl-2-methylpyrimidine + ATP <=> 4-Amino-2-methyl-5-diphosphomethylpyrimidine + ADP  (cytosol)
   Genes: hif:HIBPF_19190

10. 1-Deoxy-D-Xylulose-5-Phosphate Synthase, EC 2.2.1.7
   Pyruvate + H+ + Glyceraldehyde3-phosphate => CO2 + 1-deoxy-D-xylulose5-phosphate  (cytosol)
   Genes: hin:HI1439

Genes: mthd:A3224_15630, hif:HIBPF_03060, hif:HIBPF_19200, hif:HIBPF_19190, hif:HIBPF_19180, hif:HIBPF_08460, psuu:Psuf_007680, hif:HIBPF_04720, llm:llmg_1854, hin:HI1439